One subsystem of CL_bin_20_pep (JianfengLiu1/Biohydrogen_GEMs_iMeta), a genome-scale metabolic model of an organism or community that the file does not name: 20 reactions and 6 genes.
The model file names no subsystems; reactions are grouped by the subsystem or pathway that their identifiers have in BiGG, VMH, KEGG or MetaCyc, so a group may be only a fragment of its pathway.

- Acetaldehyde [extracellular space] <=> Acetaldehyde [cytosol]. Acetaldehyde reversible transport, spontaneous (no gene).
- L-Arginine [extracellular space] + H+ [extracellular space] => L-Arginine [cytosol] + H+ [cytosol]. L arganine reversible transport via proton symport, encoded by CL_bin_20_GM001013.
- L-Arginine [extracellular space] <=> L-Arginine [cytosol]. ARGtiDF, encoded by CL_bin_20_GM001772.
- Benzoate [extracellular space] <=> Benzoate [cytosol]. Benzoate transport (diffusion), spontaneous (no gene).
- CO2 [extracellular space] <=> CO2 [cytosol]. CO2 transporter via diffusion, spontaneous (no gene).
- Fe2+ [extracellular space] => Fe2+ [cytosol]. Iron  II  transport, encoded by CL_bin_20_GM000611 or CL_bin_20_GM001514.
- H2O [extracellular space] <=> H2O [cytosol]. H2O transport via diffusion, spontaneous (no gene).
- L-Lysine [extracellular space] <=> L-Lysine [cytosol]. LYStiDF, encoded by CL_bin_20_GM001772.
- H+ [extracellular space] + NMN [extracellular space] => H+ [cytosol] + NMN [cytosol]. Nmntp, no gene assigned.
- Ornithine [extracellular space] <=> Ornithine [cytosol]. Ornithine transport via diffusion, encoded by CL_bin_20_GM001772.
- H+ [extracellular space] + Phosphate [extracellular space] => H+ [cytosol] + Phosphate [cytosol]. Phosphate reversible transport via symport, encoded by CL_bin_20_GM000518.
- H+ [extracellular space] + L-Proline [extracellular space] => H+ [cytosol] + L-Proline [cytosol]. L proline reversible transport via proton symport, encoded by CL_bin_20_GM001817.
- H+ [extracellular space] + Spermidine [cytosol] => H+ [cytosol] + Spermidine [extracellular space]. Spermidine transport in via proton antiport, no gene assigned.
- Sodium [extracellular space] + Thymidine [extracellular space] => Sodium [cytosol] + Thymidine [cytosol]. Thymidine transport in via sodium symport, no gene assigned.
Boundary reactions, extracellular space, both ways: Glycolaldehyde; Guanine; L-Phenylalanine; Uracil; Urea.
Boundary reactions, cytosol, both ways: Glyoxylate.

Subsystem: Transport, extracellular